azospira_genomic (mishakula-group/community_sampling): sucrose biosynthesis III
Organism: an organism or community that the file does not name
4 reactions and 1 gene.
The model file names no subsystems; reactions are grouped by the subsystem or pathway that their identifiers have in BiGG, VMH, KEGG or MetaCyc, so a group may be only a fragment of its pathway.

- D-glucose-6-phosphate0 [oryzae_c] + 0.01 oryzae_rxn00558_oryzae_c0_oryzae_c upper bound [fraction_reaction] ⇌ D-fructose-6-phosphate0 [oryzae_c] + 0.01 oryzae_rxn00558_oryzae_c0_oryzae_c lower bound [fraction_reaction]. D-glucose-6-phosphate aldose-ketose-isomerase (EC 5.3.1.9), encoded by oryzae_NC_016616_1_1297474_1299084. KEGG R00771; MetaNetX MNXR106678.
- beta-D-Glucose 6-phosphate0 [oryzae_c] + 0.01 oryzae_rxn02380_oryzae_c0_oryzae_c upper bound [fraction_reaction] ⇌ D-fructose-6-phosphate0 [oryzae_c] + 0.01 oryzae_rxn02380_oryzae_c0_oryzae_c lower bound [fraction_reaction]. beta-D-Glucose 6-phosphate ketol-isomerase (EC 5.3.1.9), encoded by oryzae_NC_016616_1_1297474_1299084.
- D-glucose-6-phosphate0 [oryzae_c] + 0.01 oryzae_rxn01977_oryzae_c0_oryzae_c upper bound [fraction_reaction] ⇌ beta-D-Glucose 6-phosphate0 [oryzae_c] + 0.01 oryzae_rxn01977_oryzae_c0_oryzae_c lower bound [fraction_reaction]. alpha-D-Glucose 6-phosphate ketol-isomerase (EC 5.3.1.9), encoded by oryzae_NC_016616_1_1297474_1299084.
- alpha-D-Glucose 6-phosphate0 [oryzae_c] + 0.01 oryzae_rxn15364_oryzae_c0_oryzae_c upper bound [fraction_reaction] ⇌ beta-D-Fructose 6-phosphate0 [oryzae_c] + 0.01 oryzae_rxn15364_oryzae_c0_oryzae_c lower bound [fraction_reaction]. alpha-D-Glucose 6-phosphate ketol-isomerase (EC 5.3.1.9), encoded by oryzae_NC_016616_1_1297474_1299084.